A KEGG organism pathway
Organism: Listeria monocytogenes serotype 7 SLCC2482 (Prokaryotes > Bacteria > Bacilli > Listeria) (part 4 of 6)
Projected from a reference pathway through KEGG orthologs, so not all of it need apply to this organism.

Reaction sequence 56:
1) L-Glutamate <=> gamma-L-Glutamyl-L-cysteine. ATP + L-Glutamate + L-Cysteine <=> ADP + Orthophosphate + gamma-L-Glutamyl-L-cysteine (R00894, EC 6.3.2.2). Catalysed by glutamate---cysteine ligase: gshAB (LMOSLCC2482_2792).
2) gamma-L-Glutamyl-L-cysteine <=> Glutathione. ATP + gamma-L-Glutamyl-L-cysteine + Glycine <=> ADP + Orthophosphate + Glutathione (R00497, EC 6.3.2.3). Catalysed by glutamate---cysteine ligase / glutathione synthase: gshAB.

Reaction sequence 57 (genes listed for only part of it):
1) D-Galactose <=> alpha-D-Galactose (R10619, EC 5.1.3.3). Catalysed by aldose 1-epimerase: mro (LMOSLCC2482_2479).
2) alpha-D-Galactose <=> alpha-D-Galactose 1-phosphate. Reaction R01092. No gene is listed for this step.
3) alpha-D-Galactose 1-phosphate + UDP-glucose <=> UDP-alpha-D-galactose + D-Glucose 1-phosphate. Reaction R00955. No gene is listed for this step.
4) UDP-alpha-D-galactose <=> UDP-glucose. UDP-glucose <=> UDP-alpha-D-galactose (R00291, EC 5.1.3.2). Catalysed by UDP-glucose 4-epimerase: galE (LMOSLCC2482_2480).

Reaction sequence 58 (genes listed for only part of it):
1) GMP <=> Guanosine. GMP + H2O <=> Guanosine + Orthophosphate (R01227, EC 3.1.3.5). Catalysed by 5'-nucleotidase: LMOSLCC2482_0143.
2) Guanosine <=> Guanine. Guanosine + Orthophosphate <=> Guanine + alpha-D-Ribose 1-phosphate (R02147, EC 2.4.2.1). Catalysed by purine-nucleoside phosphorylase: punA (LMOSLCC2482_2016); purine-nucleoside phosphorylase: deoD (LMOSLCC2482_1918).
3) Guanine <=> Xanthine. Reaction R01676. No gene is listed for this step.
4) Xanthine <=> Urate. Reaction R02103 or R02107. No gene is listed for this step.

Reaction sequence 59 (genes listed for only part of it):
1) D-Fructose 6-phosphate <=> D-Mannose 6-phosphate. D-Mannose 6-phosphate <=> D-Fructose 6-phosphate (R00772, EC 5.3.1.8). Catalysed by mannose-6-phosphate isomerase: manA (LMOSLCC2482_2172).
2) D-Mannose 6-phosphate <=> D-Mannose 1-phosphate (R01818, EC 5.4.2.8). Catalysed by phosphomannomutase: LMOSLCC2482_0906.
3) D-Mannose 1-phosphate <=> GDP-mannose. Reaction R00885. No gene is listed for this step.

Further reactions:
  3-Oxohexanoyl-CoA <=> Butanoyl-CoA + Acetyl-CoA. Acetyl-CoA + Butanoyl-CoA <=> CoA + 3-Oxohexanoyl-CoA (R01177, EC 2.3.1.9). Catalysed by acetyl-CoA C-acetyltransferase: LMOSLCC2482_1469.
  Propenoyl-CoA <=> Propanoyl-CoA. Propanoyl-CoA + NADP+ <=> Propenoyl-CoA + NADPH + H+ (R00919, EC 1.3.1.-). Catalysed by acrylyl-CoA reductase (NADPH): LMOSLCC2482_0817.
  Catechol <=> 2-Hydroxymuconate semialdehyde. Catechol + Oxygen <=> 2-Hydroxymuconate semialdehyde (R00816, EC 1.13.11.2). Catalysed by catechol 2,3-dioxygenase: LMOSLCC2482_0698.
  2-Hydroxymuconate <=> gamma-Oxalocrotonate (R03966, EC 5.3.2.6). Catalysed by 4-oxalocrotonate tautomerase: LMOSLCC2482_2569.
  Acetaldehyde <=> Acetyl-CoA. Acetaldehyde + CoA + NAD+ <=> Acetyl-CoA + NADH + H+ (R00228, EC 1.2.1.10). Catalysed by acetaldehyde dehydrogenase (acetylating): eutE (LMOSLCC2482_1219); acetaldehyde dehydrogenase / alcohol dehydrogenase: adhE (LMOSLCC2482_1695).
  4-Methylcatechol <=> 2-Hydroxy-5-methyl-cis,cis-muconic semialdehyde. 4-Methylcatechol + Oxygen <=> 2-Hydroxy-5-methyl-cis,cis-muconic semialdehyde (R05295, EC 1.13.11.2). Catalysed by catechol 2,3-dioxygenase: LMOSLCC2482_0698.
  2-Hydroxy-5-methyl-cis,cis-muconate <=> 2-Oxo-5-methyl-cis-muconate (R05389, EC 5.3.2.6). Catalysed by 4-oxalocrotonate tautomerase: LMOSLCC2482_2569.
  Propanal <=> Propanoyl-CoA. Propanal + NAD+ + CoA <=> Propanoyl-CoA + NADH + H+ (R09097, EC 1.2.1.87). Catalysed by propionaldehyde dehydrogenase: pduP (LMOSLCC2482_1204).
  2-Oxoglutarate <=> L-Glutamate. L-Glutamate + NADP+ + H2O <=> 2-Oxoglutarate + Ammonia + NADPH + H+ (R00248, EC 1.4.1.13, 1.4.1.4). Catalysed by glutamate dehydrogenase (NADP+): gdhA (LMOSLCC2482_0562); glutamate synthase (NADPH) large chain: gltB (LMOSLCC2482_1795); glutamate synthase (NADPH) small chain: gltD (LMOSLCC2482_1794).
  5'-Methylthioadenosine <=> 5-Methylthio-D-ribose. 5'-Methylthioadenosine + H2O <=> Adenine + 5-Methylthio-D-ribose (R01401, EC 3.2.2.9). Catalysed by adenosylhomocysteine nucleosidase: LMOSLCC2482_1549.
  15-cis-Phytoene <=> all-trans-Phytofluene. 15-cis-Phytoene + Acceptor <=> all-trans-Phytofluene + Reduced acceptor (R09692, EC 1.3.99.28, 1.3.99.29, 1.3.99.31). Catalysed by phytoene desaturase: LMOSLCC2482_1047.
  all-trans-Phytofluene <=> all-trans-zeta-Carotene. all-trans-Phytofluene + Acceptor <=> all-trans-zeta-Carotene + Reduced acceptor (R04787, EC 1.3.99.28, 1.3.99.29, 1.3.99.31). Catalysed by phytoene desaturase: LMOSLCC2482_1047.
  all-trans-zeta-Carotene <=> all-trans-Neurosporene. all-trans-zeta-Carotene + Reduced acceptor + Oxygen <=> all-trans-Neurosporene + 2 H2O + Acceptor (R04798, EC 1.3.99.26, 1.3.99.28, 1.3.99.31). Catalysed by phytoene desaturase: LMOSLCC2482_1047.
  all-trans-Neurosporene <=> Lycopene. all-trans-Neurosporene + Reduced acceptor + Oxygen <=> Lycopene + Acceptor + 2 H2O (R04800, EC 1.3.99.26, 1.3.99.31). Catalysed by phytoene desaturase: LMOSLCC2482_1047.
  CTP + D-Ribitol 5-phosphate <=> CDP-ribitol. CTP + D-Ribitol 5-phosphate <=> Diphosphate + CDP-ribitol (R02921, EC 2.7.7.40). Catalysed by D-ribitol-5-phosphate cytidylyltransferase: LMOSLCC2482_1130.
  5-Oxopentanoate <=> Glutarate. 5-Oxopentanoate + NAD+ + H2O <=> Glutarate + NADH + H+ (R02401, EC 1.2.1.20). Catalysed by succinate-semialdehyde dehydrogenase / glutarate-semialdehyde dehydrogenase: gabD.
  D-Glycerate <=> 2-Phospho-D-glycerate. D-Glycerate + ATP <=> 2-Phospho-D-glycerate + ADP (R08572, EC 2.7.1.165). Catalysed by glycerate 2-kinase: garK-1 (LMOSLCC2482_2758), garK-2 (LMOSLCC2482_2850).
  Uridine <=> alpha-D-Ribose 1-phosphate. Uridine + Orthophosphate <=> Uracil + alpha-D-Ribose 1-phosphate (R01876, EC 2.4.2.2). Catalysed by pyrimidine-nucleoside phosphorylase: pyn (LMOSLCC2482_2049).
  D-Ribulose 1-phosphate <=> Glycerone phosphate. D-Ribulose 1-phosphate <=> Glycerone phosphate + Glycolaldehyde (R12696, EC 4.1.2.17). Catalysed by L-fuculose-phosphate aldolase: LMOSLCC2482_2155.
  5-Amino-6-(5'-phospho-D-ribitylamino)uracil <=> 5-Amino-6-(1-D-ribitylamino)uracil. 5-Amino-6-(5'-phospho-D-ribitylamino)uracil + H2O <=> 5-Amino-6-(1-D-ribitylamino)uracil + Orthophosphate (R07280, EC 3.1.3.104). Catalysed by 5-amino-6-(5-phospho-D-ribitylamino)uracil phosphatase: LMOSLCC2482_2328.
  Riboflavin <=> FMN. ATP + Riboflavin <=> ADP + FMN (R00549, EC 2.7.1.26). Catalysed by riboflavin kinase / FMN adenylyltransferase: ribF (LMOSLCC2482_1381).
  FMN <=> FAD. ATP + FMN <=> Diphosphate + FAD (R00161, EC 2.7.7.2). Catalysed by riboflavin kinase / FMN adenylyltransferase: ribF.
  Adenylyl-[sulfur-carrier protein] <=> Thiocarboxy-[sulfur-carrier protein]. [Enzyme]-S-sulfanylcysteine + Adenylyl-[sulfur-carrier protein] + Reduced acceptor <=> AMP + Thiocarboxy-[sulfur-carrier protein] + [Enzyme]-cysteine + Acceptor (R07461, EC 2.8.1.4). Catalysed by tRNA uracil 4-sulfurtransferase: thiI (LMOSLCC2482_1651).
  4-Amino-5-hydroxymethyl-2-methylpyrimidine diphosphate + 2-(2-Carboxy-4-methylthiazol-5-yl)ethyl phosphate <=> Thiamin monophosphate. 4-Amino-5-hydroxymethyl-2-methylpyrimidine diphosphate + 2-(2-Carboxy-4-methylthiazol-5-yl)ethyl phosphate <=> Thiamin monophosphate + Diphosphate + CO2 (R10712, EC 2.5.1.3). Catalysed by thiamine-phosphate pyrophosphorylase: thiE.
  2-Methoxy-6-all-trans-polyprenyl-1,4-benzoquinol <=> 5-Methoxy-2-methyl-3-(all-trans-polyprenyl)benzene-1,4-diol. S-Adenosyl-L-methionine + 2-Methoxy-6-all-trans-polyprenyl-1,4-benzoquinol <=> S-Adenosyl-L-homocysteine + 5-Methoxy-2-methyl-3-(all-trans-polyprenyl)benzene-1,4-diol (R09737, EC 2.1.1.201). Catalysed by demethylmenaquinone methyltransferase / 2-methoxy-6-polyprenyl-1,4-benzoquinol methylase: menH.
  Xylitol <=> D-Xylulose. Xylitol + NAD+ <=> D-Xylulose + NADH + H+ (R01896, EC 1.1.1.14). Catalysed by L-iditol 2-dehydrogenase: LMOSLCC2482_0502, LMOSLCC2482_2682, LMOSLCC2482_2683.
  Oxaloacetate + Propanoyl-CoA <=> 2-Methylcitrate. 2-Methylcitrate + CoA <=> Propanoyl-CoA + Oxaloacetate + H2O (R00931, EC 2.3.3.5). Catalysed by 2-methylcitrate synthase: citZ.
  (Z)-But-2-ene-1,2,3-tricarboxylate <=> (2S,3R)-3-Hydroxybutane-1,2,3-tricarboxylate. (2S,3R)-3-Hydroxybutane-1,2,3-tricarboxylate <=> (Z)-But-2-ene-1,2,3-tricarboxylate + H2O (R04425, EC 4.2.1.99). Catalysed by aconitate hydratase A / 2-methylisocitrate dehydratase: acnA.
  L-Leucine <=> 4-Methyl-2-oxopentanoate. L-Leucine + 2-Oxoglutarate <=> 4-Methyl-2-oxopentanoate + L-Glutamate (R01090, EC 2.6.1.42). Catalysed by branched-chain amino acid aminotransferase: ilvE.
  4-Methyl-2-oxopentanoate + Thiamin diphosphate <=> 3-Methyl-1-hydroxybutyl-ThPP + CO2 (R07601, EC 1.2.4.4). Catalysed by 2-oxoisovalerate dehydrogenase E1 component subunit alpha: bfmBAA (LMOSLCC2482_1424); 2-oxoisovalerate dehydrogenase E1 component subunit beta: bfmBAB (LMOSLCC2482_1425).
  3-Methyl-1-hydroxybutyl-ThPP + Enzyme N6-(lipoyl)lysine <=> [Dihydrolipoyllysine-residue (2-methylpropanoyl)transferase] S-(3-methylbutanoyl)dihydrolipoyllysine + Thiamin diphosphate (R07602, EC 1.2.4.4). Catalysed by 2-oxoisovalerate dehydrogenase E1 component subunit alpha: bfmBAA; 2-oxoisovalerate dehydrogenase E1 component subunit beta: bfmBAB.
  [Dihydrolipoyllysine-residue (2-methylpropanoyl)transferase] S-(3-methylbutanoyl)dihydrolipoyllysine <=> 3-Methylbutanoyl-CoA + Enzyme N6-(dihydrolipoyl)lysine. 3-Methylbutanoyl-CoA + Enzyme N6-(dihydrolipoyl)lysine <=> CoA + [Dihydrolipoyllysine-residue (2-methylpropanoyl)transferase] S-(3-methylbutanoyl)dihydrolipoyllysine (R04097, EC 2.3.1.168). Catalysed by 2-oxoisovalerate dehydrogenase E2 component (dihydrolipoyl transacylase): bfmBB (LMOSLCC2482_1426).
  Oxaloacetate <=> L-Aspartate. L-Aspartate + 2-Oxoglutarate <=> Oxaloacetate + L-Glutamate (R00355, EC 2.6.1.1). Catalysed by aspartate aminotransferase: aspB-1.
  Anthraniloyl-CoA <=> 2-Methylquinolin-4-ol. Anthraniloyl-CoA + 2 Malonyl-CoA <=> 2-Methylquinolin-4-ol + 3 CO2 + 3 CoA (R12049, EC 2.3.1.-). Catalysed by acyl carrier protein: acpA (LMOSLCC2482_1868).
  Indoleglycerol phosphate <=> Indole. Indoleglycerol phosphate <=> Indole + D-Glyceraldehyde 3-phosphate (R02340, EC 4.2.1.20). Catalysed by tryptophan synthase alpha chain: trpA; tryptophan synthase beta chain: trpB.
  Acetate <=> Acetyl-CoA. ATP + Acetate + CoA <=> AMP + Diphosphate + Acetyl-CoA (R00235, EC 6.2.1.1). Catalysed by acetyl-CoA synthetase: acsA (LMOSLCC2482_2742).
  5,10-Methylenetetrahydrofolate <=> 5-Methyltetrahydrofolate. 5-Methyltetrahydrofolate + NAD+ <=> 5,10-Methylenetetrahydrofolate + NADH + H+ (R07168, EC 1.5.1.54). Catalysed by methionine synthase / methylenetetrahydrofolate reductase (NADH): LMOSLCC2482_1742.
  2-Oxo-3-hydroxy-4-phosphobutanoate <=> O-Phospho-4-hydroxy-L-threonine. O-Phospho-4-hydroxy-L-threonine + 2-Oxoglutarate <=> 2-Oxo-3-hydroxy-4-phosphobutanoate + L-Glutamate (R05085, EC 2.6.1.52). Catalysed by phosphoserine aminotransferase: serC.
  IMP <=> Inosine. IMP + H2O <=> Inosine + Orthophosphate (R01126, EC 3.1.3.5). Catalysed by 5'-nucleotidase: LMOSLCC2482_0143.
  AMP <=> Adenosine. AMP + H2O <=> Adenosine + Orthophosphate (R00183, EC 3.1.3.5). Catalysed by 5'-nucleotidase: LMOSLCC2482_0143.
  Inosine <=> Hypoxanthine. Inosine + Orthophosphate <=> Hypoxanthine + alpha-D-Ribose 1-phosphate (R01863, EC 2.4.2.1). Catalysed by purine-nucleoside phosphorylase: punA; purine-nucleoside phosphorylase: deoD.
  Thiamin monophosphate <=> Thiamine. Thiamin monophosphate + H2O <=> Thiamine + Orthophosphate (R02135, EC 3.1.3.100). Catalysed by ribosome biogenesis GTPase / thiamine phosphate phosphatase: LMOSLCC2482_1384, LMOSLCC2482_1881.
  Thiamine <=> Thiamin diphosphate. ATP + Thiamine <=> AMP + Thiamin diphosphate (R00619, EC 2.7.6.2). Catalysed by thiamine pyrophosphokinase: LMOSLCC2482_1879.
  3-Ureidopropionate <=> beta-Alanine. 3-Ureidopropionate + H2O <=> beta-Alanine + CO2 + Ammonia (R00905, EC 3.5.1.6). Catalysed by beta-ureidopropionase / N-carbamoyl-L-amino-acid hydrolase: argE (LMOSLCC2482_0539).
  (R)-3-Ureidoisobutyrate <=> (R)-3-Amino-2-methylpropanoate. (R)-3-Ureidoisobutyrate + H2O <=> (R)-3-Amino-2-methylpropanoate + CO2 + Ammonia (R04666, EC 3.5.1.6). Catalysed by beta-ureidopropionase / N-carbamoyl-L-amino-acid hydrolase: argE.
  L-Threonine <=> 2-Oxobutanoate. L-Threonine <=> 2-Oxobutanoate + Ammonia (R00996, EC 4.3.1.19). Catalysed by threonine dehydratase: ilvA (LMOSLCC2482_2047).
  Ammonia <=> L-Glutamine. ATP + L-Glutamate + Ammonia <=> ADP + Orthophosphate + L-Glutamine (R00253, EC 6.3.1.2). Catalysed by glutamine synthetase: glnA (LMOSLCC2482_1351).
  3-Oxopropanoate <=> Acetyl-CoA. 3-Oxopropanoate + CoA + NAD+ <=> Acetyl-CoA + CO2 + NADH + H+ (R00705, EC 1.2.1.18, 1.2.1.27). Catalysed by malonate-semialdehyde dehydrogenase (acetylating) / methylmalonate-semialdehyde dehydrogenase: iolA (LMOSLCC2482_0381).
  3-Oxopropanoate <=> Acetyl-CoA. 3-Oxopropanoate + CoA + NADP+ <=> Acetyl-CoA + CO2 + NADPH + H+ (R00706, EC 1.2.1.18). Catalysed by malonate-semialdehyde dehydrogenase (acetylating) / methylmalonate-semialdehyde dehydrogenase: iolA.
  O-Phospho-L-homoserine <=> L-Threonine. O-Phospho-L-homoserine + H2O <=> L-Threonine + Orthophosphate (R01466, EC 4.2.3.1). Catalysed by threonine synthase: thrC (LMOSLCC2482_2550).
  Reduced FMN <=> FMN. Reduced FMN + NAD+ <=> FMN + NADH + H+ (R05705, EC 1.5.1.39). Catalysed by FMN reductase [NAD(P)H]: LMOSLCC2482_2173.
  Ascorbate <=> L-Ascorbate 6-phosphate. Protein N(pi)-phospho-L-histidine + Ascorbate <=> Protein histidine + L-Ascorbate 6-phosphate (R07671, EC 2.7.1.194). Catalysed by ascorbate PTS system EIIA or EIIAB component: LMOSLCC2482_2663; ascorbate PTS system EIIB component: LMOSLCC2482_2662; ascorbate PTS system EIIC component: LMOSLCC2482_2661.
  L-Serine <=> Pyruvate. L-Serine <=> Pyruvate + Ammonia (R00220, EC 4.3.1.17, 4.3.1.19). Catalysed by L-serine dehydratase: sdhA (LMOSLCC2482_1874), sdhB (LMOSLCC2482_1875); threonine dehydratase: ilvA.
  Decaprenol phosphate + UDP-N-acetyl-D-glucosamine <=> GlcNAc-pyrophosphoryldecaprenol. UDP-N-acetyl-D-glucosamine + Decaprenol phosphate <=> UMP + GlcNAc-pyrophosphoryldecaprenol (R12075, EC 2.7.8.35). Catalysed by UDP-GlcNAc:undecaprenyl-phosphate/decaprenyl-phosphate GlcNAc-1-phosphate transferase: LMOSLCC2482_1004, LMOSLCC2482_2523.
  1D-myo-Inositol 3-phosphate <=> myo-Inositol. 1D-myo-Inositol 3-phosphate + H2O <=> myo-Inositol + Orthophosphate (R01187, EC 3.1.3.25). Catalysed by myo-inositol-1(or 4)-monophosphatase: LMOSLCC2482_1109.
  1-Acyl-sn-glycerol 3-phosphate <=> Phosphatidate. Phosphatidate + CoA <=> 1-Acyl-sn-glycerol 3-phosphate + Acyl-CoA (R02241, EC 2.3.1.51). Catalysed by 1-acyl-sn-glycerol-3-phosphate acyltransferase: LMOSLCC2482_1708.
  (S)-1-Pyrroline-5-carboxylate <=> L-Proline. L-Proline + NAD+ <=> (S)-1-Pyrroline-5-carboxylate + NADH + H+ (R01248, EC 1.5.1.2). Catalysed by pyrroline-5-carboxylate reductase: proC, proG.
  Phosphatidate <=> CDP-diacylglycerol. CTP + Phosphatidate <=> Diphosphate + CDP-diacylglycerol (R01799, EC 2.7.7.41). Catalysed by phosphatidate cytidylyltransferase: cdsA (LMOSLCC2482_1367).
  L-Arogenate <=> L-Phenylalanine. L-Arogenate <=> L-Phenylalanine + H2O + CO2 (R00691, EC 4.2.1.51). Catalysed by prephenate dehydratase: pheA.
  D-Glucose 1-phosphate <=> D-Glucose 6-phosphate (R08639, EC 5.4.2.2). Catalysed by phosphoglucomutase: LMOSLCC2482_2478.
  UDP-N-acetyl-alpha-D-glucosamine <=> UDP-N-acetyl-D-mannosamine (R00420, EC 5.1.3.14). Catalysed by UDP-N-acetylglucosamine 2-epimerase (non-hydrolysing): mnaA (LMOSLCC2482_2541).
  D-Ribose 5-phosphate <=> 5-Phospho-alpha-D-ribose 1-diphosphate. ATP + D-Ribose 5-phosphate <=> AMP + 5-Phospho-alpha-D-ribose 1-diphosphate (R01049, EC 2.7.6.1). Catalysed by ribose-phosphate pyrophosphokinase: prs-1 (LMOSLCC2482_0199), prs-2 (LMOSLCC2482_0505).
  D-Ribose 5-phosphate + D-Glyceraldehyde 3-phosphate + L-Glutamine <=> Pyridoxal phosphate. D-Ribose 5-phosphate + D-Glyceraldehyde 3-phosphate + L-Glutamine <=> Pyridoxal phosphate + L-Glutamate + 3 H2O + Orthophosphate (R10089, EC 4.3.3.6). Catalysed by pyridoxal 5'-phosphate synthase pdxS subunit: pdxS (LMOSLCC2482_2162); pyridoxal 5'-phosphate synthase pdxT subunit: LMOSLCC2482_2163.
  2-Oxoadipate <=> Glutaryl-CoA. 2-Oxoadipate + CoA + NAD+ <=> Glutaryl-CoA + CO2 + NADH + H+ (R01933, EC 1.2.1.-). Catalysed by dihydrolipoyl dehydrogenase: pdhD, LMOSLCC2482_1423.
  Malonyl-[acyl-carrier protein] + Hexadecanoyl-[acp] <=> 3-Oxostearoyl-[acp]. Hexadecanoyl-[acp] + Malonyl-[acyl-carrier protein] <=> 3-Oxostearoyl-[acp] + Acyl-carrier protein + CO2 (R07762, EC 2.3.1.179). Catalysed by 3-oxoacyl-[acyl-carrier-protein] synthase II: fabF.
  3-Oxostearoyl-[acp] <=> (3R)-3-Hydroxyoctadecanoyl-[acyl-carrier protein]. 3-Oxostearoyl-[acp] + NADPH + H+ <=> (3R)-3-Hydroxyoctadecanoyl-[acyl-carrier protein] + NADP+ (R07763, EC 1.1.1.100). Catalysed by 3-oxoacyl-[acyl-carrier protein] reductase: LMOSLCC2482_1448, fabG, LMOSLCC2482_2833.
  (3R)-3-Hydroxyoctadecanoyl-[acyl-carrier protein] <=> (2E)-Octadecenoyl-[acp]. (3R)-3-Hydroxyoctadecanoyl-[acyl-carrier protein] <=> (2E)-Octadecenoyl-[acp] + H2O (R07764, EC 2.3.1.-, 4.2.1.-). Catalysed by 3-hydroxyacyl-[acyl-carrier-protein] dehydratase: fabZ.
  (2E)-Octadecenoyl-[acp] <=> Octadecanoyl-[acyl-carrier protein]. (2E)-Octadecenoyl-[acp] + NADH + H+ <=> Octadecanoyl-[acyl-carrier protein] + NAD+ (R07765, EC 1.3.1.9). Catalysed by enoyl-[acyl-carrier protein] reductase I: fabI; enoyl-[acyl-carrier protein] reductase II: LMOSLCC2482_0857.
  Octanoic acid <=> [Lipoyl-carrier protein E2]-N6-octanoyl-L-lysine. ATP + Octanoic acid + Lipoyl-carrier protein E2 <=> [Lipoyl-carrier protein E2]-N6-octanoyl-L-lysine + AMP + Diphosphate (R12429, EC 6.3.1.20). Catalysed by lipoate---protein ligase: LMOSLCC2482_0808, LMOSLCC2482_0976.
  CoA <=> Acyl-carrier protein. CoA + Apo-[acyl-carrier protein] <=> Adenosine 3',5'-bisphosphate + Acyl-carrier protein (R01625, EC 2.7.8.7). Catalysed by holo-[acyl-carrier protein] synthase: acpS (LMOSLCC2482_0928).
  Propanoyl-CoA <=> Propanoyl phosphate. Propanoyl-CoA + Orthophosphate <=> Propanoyl phosphate + CoA (R00921, EC 2.3.1.222, 2.3.1.8). Catalysed by phosphate acetyltransferase: pta; phosphate propanoyltransferase: pduL (LMOSLCC2482_1199).
  Propanoyl-CoA <=> Enzyme N6-(S-propyldihydrolipoyl)lysine. Propanoyl-CoA + Enzyme N6-(dihydrolipoyl)lysine <=> CoA + Enzyme N6-(S-propyldihydrolipoyl)lysine (R10998, EC 2.3.1.168). Catalysed by 2-oxoisovalerate dehydrogenase E2 component (dihydrolipoyl transacylase): bfmBB.
  L-Glutamate <=> L-Glutamine. L-Glutamine + H2O <=> L-Glutamate + Ammonia (R00256, EC 3.5.1.2, 6.3.5.5). Catalysed by carbamoyl-phosphate synthase large subunit: carB; carbamoyl-phosphate synthase small subunit: carA; phosphoribosylformylglycinamidine synthase subunit PurQ / glutaminase: purQ.
  2-Oxoglutaramate <=> 2-Oxoglutarate. 2-Oxoglutaramate + H2O <=> 2-Oxoglutarate + Ammonia (R00269, EC 3.5.1.3). Catalysed by omega-amidase: LMOSLCC2482_0289.
  L-Glutamate <=> D-Glutamate (R00260, EC 5.1.1.3). Catalysed by glutamate racemase: racE (LMOSLCC2482_1278).
  2-Oxoglutarate <=> L-Glutamate. 2 L-Glutamate + NADP+ <=> L-Glutamine + 2-Oxoglutarate + NADPH + H+ (R00114, EC 1.4.1.13). Catalysed by glutamate synthase (NADPH) large chain: gltB; glutamate synthase (NADPH) small chain: gltD.
  (4R)-4-Hydroxy-2-oxoglutarate <=> L-erythro-4-Hydroxyglutamate. L-erythro-4-Hydroxyglutamate + 2-Oxoglutarate <=> (4R)-4-Hydroxy-2-oxoglutarate + L-Glutamate (R05052, EC 2.6.1.1). Catalysed by aspartate aminotransferase: aspB-1.
  (4R)-4-Hydroxy-2-oxoglutarate <=> L-erythro-4-Hydroxyglutamate. D-Aspartate + (4R)-4-Hydroxy-2-oxoglutarate <=> Oxaloacetate + L-erythro-4-Hydroxyglutamate (R05053, EC 2.6.1.21). Catalysed by D-alanine transaminase: dat (LMOSLCC2482_1680).
  Pyridoxine <=> Pyridoxine phosphate. ATP + Pyridoxine <=> ADP + Pyridoxine phosphate (R01909, EC 2.7.1.35). Catalysed by pyridoxine kinase: thiD-2 (LMOSLCC2482_0717).
  Ammonia <=> Carbamoyl phosphate. ATP + Ammonia + HCO3- <=> ADP + Carbamoyl phosphate + H2O (R00150, EC 2.7.2.2). Catalysed by carbamate kinase: arcC (LMOSLCC2482_0044).
  Acetate <=> Acetyl adenylate. ATP + Acetate <=> Diphosphate + Acetyl adenylate (R00316, EC 6.2.1.1). Catalysed by acetyl-CoA synthetase: acsA.
  Acetyl adenylate <=> Acetyl-CoA. Acetyl adenylate + CoA <=> AMP + Acetyl-CoA (R00236, EC 6.2.1.1). Catalysed by acetyl-CoA synthetase: acsA.
  (S)-Lactate <=> Lactoyl-CoA. Lactoyl-CoA + Propanoate <=> (S)-Lactate + Propanoyl-CoA (R01449, EC 2.8.3.1). Catalysed by propionate CoA-transferase: pct (LMOSLCC2482_2236).
  Pyruvate <=> Acetyl phosphate. Pyruvate + Orthophosphate + Oxygen <=> Acetyl phosphate + Hydrogen peroxide + CO2 (R00207, EC 1.2.3.3). Catalysed by pyruvate oxidase: LMOSLCC2482_0778.
  Acetyl phosphate <=> Acetate. Acetyl phosphate + H2O <=> Acetate + Orthophosphate (R00317, EC 3.6.1.7). Catalysed by acylphosphatase: LMOSLCC2482_1434.
  Pyruvate <=> Acetyl-CoA. Acetyl-CoA + Formate <=> CoA + Pyruvate (R00212, EC 2.3.1.54). Catalysed by formate C-acetyltransferase: pflB (LMOSLCC2482_1460), LMOSLCC2482_1978.
  Pyruvate <=> (S)-Lactate. (S)-Lactate + NAD+ <=> Pyruvate + NADH + H+ (R00703, EC 1.1.1.27). Catalysed by L-lactate dehydrogenase: ldh-1 (LMOSLCC2482_0210), ldh-2 (LMOSLCC2482_1589), LMOSLCC2482_1730.
  Pyruvate <=> L-Cysteine. L-Cysteine + H2O <=> Hydrogen sulfide + Pyruvate + Ammonia (R00782, EC 4.4.1.13). Catalysed by cysteine-S-conjugate beta-lyase: metC-1; cysteine-S-conjugate beta-lyase: LMOSLCC2482_2373.
  L-Cystine <=> Thiocysteine. L-Cystine + H2O <=> Pyruvate + Ammonia + Thiocysteine (R02408, EC 4.4.1.13). Catalysed by cysteine-S-conjugate beta-lyase: metC-1; cysteine-S-conjugate beta-lyase: LMOSLCC2482_2373.
  L-Cysteate <=> 3-Sulfopyruvate. L-Cysteate + 2-Oxoglutarate <=> 3-Sulfopyruvate + L-Glutamate (R02433, EC 2.6.1.1). Catalysed by aspartate aminotransferase: aspB-1.
  Pyruvate <=> D-Alanine. D-Alanine + 2-Oxoglutarate <=> Pyruvate + D-Glutamate (R01148, EC 2.6.1.21). Catalysed by D-alanine transaminase: dat.
  D-Alanine <=> D-Alanyl-D-alanine. ATP + 2 D-Alanine <=> ADP + Orthophosphate + D-Alanyl-D-alanine (R01150, EC 6.3.2.4). Catalysed by D-alanine-D-alanine ligase: ddlA (LMOSLCC2482_0896).
  D-Alanine <=> O-D-Alanyl-poly(ribitol phosphate). ATP + D-Alanine + Poly(ribitol phosphate) <=> AMP + Diphosphate + O-D-Alanyl-poly(ribitol phosphate) (R02718, EC 6.1.1.13). Catalysed by D-alanine--poly(phosphoribitol) ligase subunit 1: dltA (LMOSLCC2482_1020); D-alanine--poly(phosphoribitol) ligase subunit 2: dltC (LMOSLCC2482_1018).
  Pyruvate <=> D-Alanine. D-Amino acid + Pyruvate <=> 2-Oxo acid + D-Alanine (R01344, EC 2.6.1.21). Catalysed by D-alanine transaminase: dat.
  3-Sulfinylpyruvate <=> 3-Sulfino-L-alanine. 3-Sulfino-L-alanine + 2-Oxoglutarate <=> 3-Sulfinylpyruvate + L-Glutamate (R02619, EC 2.6.1.1). Catalysed by aspartate aminotransferase: aspB-1.
  L-Cysteine + [Enzyme]-cysteine <=> [Enzyme]-S-sulfanylcysteine. [Enzyme]-cysteine + L-Cysteine <=> [Enzyme]-S-sulfanylcysteine + L-Alanine (R07460, EC 2.8.1.7). Catalysed by cysteine desulfurase: LMOSLCC2482_1568, LMOSLCC2482_1652, LMOSLCC2482_2078.
  3-Sulfino-L-alanine <=> Hypotaurine. 3-Sulfino-L-alanine <=> Hypotaurine + CO2 (R02466, EC 4.1.1.15). Catalysed by glutamate decarboxylase: LMOSLCC2482_0451, gadG, gadB.
  Taurine <=> L-Cysteate. L-Cysteate <=> Taurine + CO2 (R01682, EC 4.1.1.15). Catalysed by glutamate decarboxylase: LMOSLCC2482_0451, gadG, gadB.
  Mercaptopyruvate <=> L-Cysteine. L-Cysteine + 2-Oxoglutarate <=> Mercaptopyruvate + Glutamate (R00896, EC 2.6.1.1). Catalysed by aspartate aminotransferase: aspB-1.
  Methylglyoxal <=> Hydroxyacetone. Methylglyoxal + NADPH + H+ <=> Hydroxyacetone + NADP+ (R02528, EC 1.1.1.-). Catalysed by NADP-dependent alcohol dehydrogenase: LMOSLCC2482_0556.
  Phosphoenolpyruvate <=> Pyruvate. Nucleoside triphosphate + Pyruvate <=> NDP + Phosphoenolpyruvate (R02320, EC 2.7.1.40). Catalysed by pyruvate kinase: pyk.
  Oxaloacetate <=> L-Aspartate. L-Aspartate + H2O + Oxygen <=> Oxaloacetate + Ammonia + Hydrogen peroxide (R00357, EC 1.4.3.16). Catalysed by L-aspartate oxidase: nadB.
  L-Threonine <=> L-Threonine O-3-phosphate. L-Threonine + ATP <=> L-Threonine O-3-phosphate + ADP (R06531, EC 2.7.1.177). Catalysed by L-threonine kinase: pduX (LMOSLCC2482_1209).
  L-Threonine O-3-phosphate <=> D-1-Aminopropan-2-ol O-phosphate. L-Threonine O-3-phosphate <=> D-1-Aminopropan-2-ol O-phosphate + CO2 (R06530, EC 4.1.1.81). Catalysed by threonine-phosphate decarboxylase: LMOSLCC2482_1208.
  2-Oxoglutarate <=> Succinyl-CoA. 2-Oxoglutarate + CoA + NAD+ <=> Succinyl-CoA + CO2 + NADH + H+ (R08549, EC 1.2.1.105). Catalysed by dihydrolipoyl dehydrogenase: pdhD, LMOSLCC2482_1423.
  D-Glutamate <=> D-Glutamine. D-Glutamine + H2O <=> D-Glutamate + Ammonia (R01579, EC 3.5.1.2). Catalysed by phosphoribosylformylglycinamidine synthase subunit PurQ / glutaminase: purQ.
  2-Hydroxy-6-oxoocta-2,4,7-trienoate <=> 3-Vinylcatechol. 3-Vinylcatechol + Oxygen <=> 2-Hydroxy-6-oxoocta-2,4,7-trienoate (R05404, EC 1.13.11.2). Catalysed by catechol 2,3-dioxygenase: LMOSLCC2482_0698.
  (S)-3-Hydroxyisobutyrate <=> (S)-Methylmalonate semialdehyde. (S)-3-Hydroxyisobutyrate + NAD+ <=> (S)-Methylmalonate semialdehyde + NADH + H+ (R05066, EC 1.1.1.31). Catalysed by 3-hydroxyisobutyrate dehydrogenase: LMOSLCC2482_1052.
  (S)-Methylmalonate semialdehyde <=> Propanoyl-CoA. (S)-Methylmalonate semialdehyde + CoA + NAD+ <=> Propanoyl-CoA + CO2 + NADH + H+ (R00935, EC 1.2.1.27). Catalysed by malonate-semialdehyde dehydrogenase (acetylating) / methylmalonate-semialdehyde dehydrogenase: iolA.
  2-Methylpropanoyl-CoA <=> [Dihydrolipoyllysine-residue (2-methylpropanoyl)transferase] S-(2-methylpropanoyl)dihydrolipoyllysine. 2-Methylpropanoyl-CoA + Enzyme N6-(dihydrolipoyl)lysine <=> CoA + [Dihydrolipoyllysine-residue (2-methylpropanoyl)transferase] S-(2-methylpropanoyl)dihydrolipoyllysine (R02662, EC 2.3.1.168). Catalysed by 2-oxoisovalerate dehydrogenase E2 component (dihydrolipoyl transacylase): bfmBB.
  D-Phenylalanine <=> Phenylpyruvate. D-Phenylalanine + 2-Oxoglutarate <=> Phenylpyruvate + D-Glutamate (R01582, EC 2.6.1.21). Catalysed by D-alanine transaminase: dat.
  2-Phenylacetamide <=> Phenylacetic acid. 2-Phenylacetamide + H2O <=> Phenylacetic acid + Ammonia (R02540, EC 3.5.1.4). Catalysed by amidase: LMOSLCC2482_0890, LMOSLCC2482_2615.
  Mandelonitrile <=> Prunasin. Prunasin + H2O <=> Mandelonitrile + D-Glucose (R02558, EC 3.2.1.21). Catalysed by beta-glucosidase: bglX-1 (LMOSLCC2482_1790), bglX-2 (LMOSLCC2482_2803); beta-glucosidase: LMOSLCC2482_0370.
  Prunasin <=> Amygdalin. Prunasin + D-Glucose <=> Amygdalin + H2O (R02985, EC 3.2.1.21). Catalysed by beta-glucosidase: bglX-1, bglX-2; beta-glucosidase: LMOSLCC2482_0370.
  Quercetin <=> Isoquercitrin. Isoquercitrin + H2O <=> Quercetin + beta-D-Glucose (R13065, EC 3.2.1.21). Catalysed by beta-glucosidase: bglX-1, bglX-2; beta-glucosidase: LMOSLCC2482_0370.
  Glycerone phosphate <=> Methylglyoxal. Glycerone phosphate <=> Methylglyoxal + Orthophosphate (R01016, EC 4.2.3.3). Catalysed by methylglyoxal synthase: mgsA (LMOSLCC2482_1967).
  Glycerone phosphate <=> 2-Deoxy-5-keto-D-gluconic acid 6-phosphate. 2-Deoxy-5-keto-D-gluconic acid 6-phosphate <=> 3-Oxopropanoate + Glycerone phosphate (R05378, EC 4.1.2.29). Catalysed by 6-phospho-5-dehydro-2-deoxy-D-gluconate aldolase: fbaA (LMOSLCC2482_2560).
  2-Deoxy-5-keto-D-gluconic acid 6-phosphate <=> 2-Deoxy-5-keto-D-gluconic acid. 2-Deoxy-5-keto-D-gluconic acid + ATP <=> 2-Deoxy-5-keto-D-gluconic acid 6-phosphate + ADP (R05661, EC 2.7.1.92). Catalysed by 5-dehydro-2-deoxygluconokinase: iolC (LMOSLCC2482_0383).
  D-Ribulose 5-phosphate <=> D-Ribitol 5-phosphate. D-Ribitol 5-phosphate + NADP+ <=> D-Ribulose 5-phosphate + NADPH + H+ (R01525, EC 1.1.1.405). Catalysed by ribitol-5-phosphate 2-dehydrogenase (NADP+): LMOSLCC2482_1131.
  GTP <=> Guanosine 3'-diphosphate 5'-triphosphate. ATP + GTP <=> AMP + Guanosine 3'-diphosphate 5'-triphosphate (R00429, EC 2.7.6.5). Catalysed by GTP pyrophosphokinase: relA (LMOSLCC2482_1578); GTP pyrophosphokinase: LMOSLCC2482_0845, LMOSLCC2482_1012.
  Guanosine 3',5'-bis(diphosphate) <=> GDP. Guanosine 3',5'-bis(diphosphate) + H2O <=> GDP + Diphosphate (R00336, EC 3.1.7.2). Catalysed by GTP diphosphokinase / guanosine-3',5'-bis(diphosphate) 3'-diphosphatase: relA.
  GDP <=> GTP. GTP + Pyruvate <=> GDP + Phosphoenolpyruvate (R00430, EC 2.7.1.40). Catalysed by pyruvate kinase: pyk.
  Guanine <=> GMP. GMP + Diphosphate <=> Guanine + 5-Phospho-alpha-D-ribose 1-diphosphate (R01229, EC 2.4.2.22, 2.4.2.8). Catalysed by xanthine phosphoribosyltransferase: xpt (LMOSLCC2482_1946); bifunctional protein TilS/HprT: LMOSLCC2482_0219.
  Xanthine <=> Xanthosine 5'-phosphate. Xanthosine 5'-phosphate + Diphosphate <=> Xanthine + 5-Phospho-alpha-D-ribose 1-diphosphate (R02142, EC 2.4.2.22, 2.4.2.8). Catalysed by xanthine phosphoribosyltransferase: xpt; bifunctional protein TilS/HprT: LMOSLCC2482_0219.
  Xanthosine 5'-phosphate <=> Xanthosine. Xanthosine 5'-phosphate + H2O <=> Xanthosine + Orthophosphate (R02719, EC 3.1.3.5). Catalysed by 5'-nucleotidase: LMOSLCC2482_0143.
  Xanthosine <=> Xanthine. Xanthosine + Orthophosphate <=> Xanthine + alpha-D-Ribose 1-phosphate (R02297, EC 2.4.2.1). Catalysed by purine-nucleoside phosphorylase: punA; purine-nucleoside phosphorylase: deoD.
  dGTP <=> dGMP. dGTP + H2O <=> dGMP + Diphosphate (R01855, EC 3.6.1.-). Catalysed by XTP/dITP diphosphohydrolase: LMOSLCC2482_1280.
  dGTP <=> Deoxyguanosine. dGTP + H2O <=> Deoxyguanosine + Triphosphate (R01856, EC 3.1.5.1). Catalysed by dGTPase: dgt (LMOSLCC2482_2675).
  Deoxyguanosine <=> dGMP. dGMP + H2O <=> Deoxyguanosine + Orthophosphate (R01968, EC 3.1.3.5). Catalysed by 5'-nucleotidase: LMOSLCC2482_0143.
  Deoxyguanosine <=> Guanine. Deoxyguanosine + Orthophosphate <=> Guanine + 2-Deoxy-D-ribose 1-phosphate (R01969, EC 2.4.2.1). Catalysed by purine-nucleoside phosphorylase: punA; purine-nucleoside phosphorylase: deoD.
  GTP <=> dGTP. GTP + Formate <=> dGTP + CO2 + H2O (R11633, EC 1.1.98.6). Catalysed by ribonucleoside-triphosphate reductase (formate): nrdD (LMOSLCC2482_0286).

This pathway is Metabolic pathways - Listeria monocytogenes serotype 7 SLCC2482.
KEGG pathway lmz01100
